Generated by homology with MetaCyc database (JunGeng/Microbiota-D3): D-galactosamine and N-acetyl-D-galactosamine degradation
Organism: Lactobacillus johnsonii ATCC 33200
3 reactions and 3 genes.

reaction | equation | compartment | EC | gene rule | PMID
RXN-13548: D-galactosamine-6-phosphate deaminase/isomerase | D-Galactosamine 6-phosphate + H2O => ammonium + D-tagatofuranose 6-phosphate | system | - | WP_004896125.1 | 22711537
TAGAKIN-RXN: 6-phosphotagatose kinase;D-tagatose-6-phosphate kinase | ATP + D-tagatofuranose 6-phosphate => ADP + H+ + D-tagatofuranose 1,6-bisphosphate | system | 2.7.1.144 | WP_004896540.1 | -
TAGAALDOL-RXN: tagatose-1,6-bisphosphate aldolase;D-tagatose-1,6-bisphosphate aldolase;D-tagatose-1,6-diphosphate aldolase | D-tagatofuranose 1,6-bisphosphate => glycerone phosphate + D-glyceraldehyde 3-phosphate | system | 4.1.2.40 | WP_004896080.1 | -